Terpenoid backbone biosynthesis in an organism or community that the file does not name
Subsystem of 1496.5988.PATRIC.KEGGprot.bhi (csbl/cdifficile_diet_interactions), a genome-scale metabolic model of an organism or community that the file does not name. It holds 12 reactions and 14 genes.
The model file names no subsystems; reactions are grouped by the subsystem or pathway that their identifiers have in BiGG, VMH, KEGG or MetaCyc, so a group may be only a fragment of its pathway.
The model names genes by KEGG entries, such as cdf:CD630_35660. These are probably homologs, not this organism's own genes.

reaction | equation | compartment | EC | gene rule | PMID
rxn27525_c: Cdp-Me Kinase | 4--cytidine5-diphospho-2-C-methyl-D-erythritol + ATP <=> 2-phospho-4--cytidine5-diphospho-2-C-methyl-D-erythritol + ADP + H+ | cytosol | 2.7.1.148 | cdf:CD630_35660 | -
rxn32619_c: (E)-4-hydroxy-3-methylbut-2-en-1-yl-diphosphate:oxidized ferredoxin | 2-C-methyl-D-erythritol2-4-cyclodiphosphate + 2 H+ + 2 Reducedferredoxin <=> 1-Hydroxy-2-methyl-2-butenyl 4-diphosphate + H2O + 2 Oxidizedferredoxin | cytosol | 1.17.7.1 | cdf:CD630_21280 | -
rxn26481_c: (E)-4-hydroxy-3-methylbut-2-en-1-yl diphosphate reductase | NADH + H+ + 1-Hydroxy-2-methyl-2-butenyl 4-diphosphate => H2O + NAD + DMAPP | cytosol | 1.17.1.2 | cdf:CD630_18180 or tfr:BR63_04245 or sth:STH1670 | -
rxn19936_c: Isopentenylpyrophosphate Isomerase | Isopentenyldiphosphate <=> DMAPP | cytosol | 5.3.3.2 | mcol:MCOLE_v1c04920 | -
rxn38135_c: (2E,6E)-farnesyl diphosphate synthetase | Isopentenyldiphosphate + DMAPP => PPi + H+ + Geranyldiphosphate | cytosol | 2.5.1.1 | cdf:CD630_12050 | -
rxn38104_c: (2E,6E)-farnesyl diphosphate synthase | Geranyldiphosphate + Isopentenyldiphosphate => PPi + H+ + Farnesyldiphosphate | cytosol | 2.5.1.10 | cdf:CD630_12050 | -
rxn29019_c: Heppp Synthase | Farnesyldiphosphate + 4 Isopentenyldiphosphate => all-trans-Heptaprenyl diphosphate + 4 PPi + 4 H+ | cytosol | 2.5.1.30 | sth:STH903 or cdf:CD630_32720 | -
rxn38099_c: Trans,Trans-Farnesyl-Diphosphate:Isopentenyl-Diphosphate Farnesyltranstransferase | Isopentenyldiphosphate + Farnesyldiphosphate => Geranylgeranyl diphosphate + PPi + H+ | cytosol | 2.5.1.29 | cdf:CD630_12050 | -
rxn19956_c: (E)-4-hydroxy-3-methylbut-2-en-1-yl diphosphate reductase | NADPH + H+ + 1-Hydroxy-2-methyl-2-butenyl 4-diphosphate => H2O + NADP + Isopentenyldiphosphate | cytosol | 1.17.1.2 | cdf:CD630_18180 or tfr:BR63_04245 or sth:STH1670 | -
rxn32376_c: Di-Trans,Poly-Cis-Decaprenyl-Diphosphate:Isopentenyl-Diphosphate | trans,trans,cis-Geranylgeranyl diphosphate + 7 Isopentenyldiphosphate => 7 PPi + 7 H+ + Bactoprenyl diphosphate | cytosol | 2.5.1.31 | cdf:CD630_21360 or cdf:CD630_27620 | -
rxn19646_c: 1-Deoxy-D-xylulose-5-phosphate isomeroreductase | 2-C-methyl-D-erythritol4-phosphate + NADP <=> 1-deoxy-D-xylulose5-phosphate + NADPH + H+ | cytosol | 1.1.1.267 | cdf:CD630_21300 or psim:KR76_10670 | -
rxn28646_c: 2-C-methyl-D-erythritol 2,4-cyclodiphosphate synthase | CMP + 2-C-methyl-D-erythritol2-4-cyclodiphosphate => 2-phospho-4--cytidine5-diphospho-2-C-methyl-D-erythritol | cytosol | 4.6.1.12 | cdf:CD630_00480 | -

Genes: cdf:CD630_35660, mcol:MCOLE_v1c04920, cdf:CD630_21280, cdf:CD630_21360, cdf:CD630_27620, cdf:CD630_18180, tfr:BR63_04245, sth:STH1670, cdf:CD630_21300, psim:KR76_10670, sth:STH903, cdf:CD630_32720, cdf:CD630_12050, cdf:CD630_00480